2-Oxocarboxylic acid metabolism - Papilio xuthus (Asian swallowtail)
KEGG pathway pxu01210
Organism: Papilio xuthus (Asian swallowtail) (Eukaryotes > Animals > Insects > Lepidoptera)
Derived from the reference map by orthology, which does not show that the pathway is active here.
Class: Pathway map

Citrate cycle, first carbon oxidation, oxaloacetate => 2-oxoglutarate (module M00010, complete in this genome)
1. Oxaloacetate + Acetyl-CoA => Citrate. Citrate + CoA <=> Acetyl-CoA + H2O + Oxaloacetate (R00351, EC 2.3.3.1). Catalysed by citrate synthase: kdn (106126394).
2. Citrate => Isocitrate. Citrate <=> cis-Aconitate + H2O (R01325, EC 4.2.1.3). Catalysed by aconitate hydratase: mAcon1 (106121239), 106125993. Then: Isocitrate <=> cis-Aconitate + H2O (R01900, EC 4.2.1.3). Catalysed by aconitate hydratase: mAcon1, 106125993. Alternatively: Citrate <=> Isocitrate (R01324, EC 4.2.1.3). Catalysed by aconitate hydratase: mAcon1, 106125993.
3. Isocitrate => 2-Oxoglutarate. Isocitrate + NADP+ <=> Oxalosuccinate + NADPH + H+ (R01899, EC 1.1.1.42). Catalysed by isocitrate dehydrogenase: 106117181, Idh (106128500). Then: Oxalosuccinate <=> 2-Oxoglutarate + CO2 (R00268, EC 1.1.1.42). Catalysed by isocitrate dehydrogenase: 106117181, Idh. Alternatively: Isocitrate + NADP+ <=> 2-Oxoglutarate + CO2 + NADPH + H+ (R00267, EC 1.1.1.42). Catalysed by isocitrate dehydrogenase: 106117181, Idh. Alternatively: Isocitrate + NAD+ <=> 2-Oxoglutarate + CO2 + NADH + H+ (R00709, EC 1.1.1.41). Catalysed by isocitrate dehydrogenase (NAD+): Idh3b (106116367), Idh3a (106122549), Idh3g (106124804).

Further reactions
* 3-Methyl-2-oxobutanoic acid <=> L-Valine. L-Valine + 2-Oxoglutarate <=> 3-Methyl-2-oxobutanoic acid + L-Glutamate (R01214, EC 2.6.1.42). Catalysed by branched-chain amino acid aminotransferase: Bcat (106123438).
* (S)-3-Methyl-2-oxopentanoic acid <=> L-Isoleucine. L-Isoleucine + 2-Oxoglutarate <=> (S)-3-Methyl-2-oxopentanoic acid + L-Glutamate (R02199, EC 2.6.1.42). Catalysed by branched-chain amino acid aminotransferase: Bcat.
* N-Acetylornithine => L-Ornithine. N-Acetylornithine + H2O <=> Acetate + L-Ornithine (R00669, EC 3.5.1.14). Catalysed by aminoacylase: 106122141, 106123568, 106123576, 106125456, 106126068, 106126077, 106126088, 106127847, 106127864.
* 2-Oxoglutarate <=> L-Glutamate. L-Alanine + 2-Oxoglutarate <=> Pyruvate + L-Glutamate (R00258, EC 2.6.1.2). Catalysed by alanine transaminase: 106128594, 106128595.
* Links 2-Oxoglutarate + L-Phenylalanine and L-Glutamate + Phenylpyruvate. L-Phenylalanine + 2-Oxoglutarate <=> Phenylpyruvate + L-Glutamate (R00694, EC 2.6.1.1). Catalysed by aspartate aminotransferase, cytoplasmic: Got1 (106114687); aspartate aminotransferase, mitochondrial: Got2 (106118305).
* Links 2-Oxoglutarate + L-Tyrosine and L-Glutamate + 3-(4-Hydroxyphenyl)pyruvate. L-Tyrosine + 2-Oxoglutarate <=> 3-(4-Hydroxyphenyl)pyruvate + L-Glutamate (R00734, EC 2.6.1.1). Catalysed by aspartate aminotransferase, cytoplasmic: Got1; aspartate aminotransferase, mitochondrial: Got2.
* 2-Oxoglutarate => Succinyl-CoA. 2-Oxoglutarate + CoA + NAD+ <=> Succinyl-CoA + CO2 + NADH + H+ (R08549, EC 1.2.1.105). Catalysed by 2-oxoglutarate dehydrogenase E1 component: Nc73EF (106125315), 106128475; dihydrolipoyl dehydrogenase: DLDH (106125487); 2-oxoglutarate dehydrogenase E2 component (dihydrolipoamide succinyltransferase): 106120020, 106122833.
* 2-Oxoadipate => Glutaryl-CoA. 2-Oxoadipate + CoA + NAD+ <=> Glutaryl-CoA + CO2 + NADH + H+ (R01933, EC 1.2.1.-). Catalysed by dihydrolipoyl dehydrogenase: DLDH; 2-oxoglutarate dehydrogenase E2 component (dihydrolipoamide succinyltransferase): 106120020, 106122833; 2-oxoadipate dehydrogenase E1 component: 106122558.
* 2-Oxoadipate <=> L-2-Aminoadipate. L-2-Aminoadipate + 2-Oxoglutarate <=> 2-Oxoadipate + L-Glutamate (R01939, EC 2.6.1.39). Catalysed by kynurenine/2-aminoadipate aminotransferase: 106116343.
* Pyruvate => Acetyl-CoA. Pyruvate + CoA + NAD+ <=> Acetyl-CoA + CO2 + NADH + H+ (R00209, EC 1.2.1.104). Catalysed by pyruvate dehydrogenase E1 component subunit alpha: 106120745, 106120746; pyruvate dehydrogenase E1 component subunit beta: Pdhb (106115224); dihydrolipoyl dehydrogenase: DLDH; pyruvate dehydrogenase E2 component (dihydrolipoyllysine-residue acetyltransferase): muc (106126781).
* 3-Methyl-2-oxobutanoic acid => 2-Methylpropanoyl-CoA. 3-Methyl-2-oxobutanoic acid + CoA + NAD+ <=> 2-Methylpropanoyl-CoA + CO2 + NADH + H+ (R01210, EC 1.2.1.25). Catalysed by 2-oxoisovalerate dehydrogenase E1 component subunit alpha: BckdhA (106116855); 2-oxoisovalerate dehydrogenase E1 component subunit beta: BckdhB (106121306); dihydrolipoyl dehydrogenase: DLDH; 2-oxoisovalerate dehydrogenase E2 component (dihydrolipoyl transacylase): Dbct (106125440).
* 2-Oxobutanoate <=> (S)-2-Aminobutanoate. (S)-2-Aminobutanoate + 2-Oxoglutarate <=> 2-Oxobutanoate + L-Glutamate (R10991, EC 2.6.1.42). Catalysed by branched-chain amino acid aminotransferase: Bcat.
* 2-Oxobutanoate <=> (S)-2-Aminobutanoate. L-Alanine + 2-Oxobutanoate <=> Pyruvate + (S)-2-Aminobutanoate (R10992, EC 2.6.1.44). Catalysed by alanine-glyoxylate transaminase / (R)-3-amino-2-methylpropionate-pyruvate transaminase: 106121322, 106121324.
* (S)-3-Methyl-2-oxopentanoic acid => (S)-2-Methylbutanoyl-CoA. (S)-3-Methyl-2-oxopentanoic acid + CoA + NAD+ <=> (S)-2-Methylbutanoyl-CoA + CO2 + NADH + H+ (R03171, EC 1.2.1.25). Catalysed by 2-oxoisovalerate dehydrogenase E1 component subunit alpha: BckdhA; 2-oxoisovalerate dehydrogenase E1 component subunit beta: BckdhB; dihydrolipoyl dehydrogenase: DLDH; 2-oxoisovalerate dehydrogenase E2 component (dihydrolipoyl transacylase): Dbct.
* Oxaloacetate <=> L-Aspartate. L-Aspartate + 2-Oxoglutarate <=> Oxaloacetate + L-Glutamate (R00355, EC 2.6.1.1). Catalysed by aspartate aminotransferase, cytoplasmic: Got1; aspartate aminotransferase, mitochondrial: Got2.
* 4-Methyl-2-oxopentanoate <=> L-Leucine. L-Leucine + 2-Oxoglutarate <=> 4-Methyl-2-oxopentanoate + L-Glutamate (R01090, EC 2.6.1.42). Catalysed by branched-chain amino acid aminotransferase: Bcat.
* 4-Methyl-2-oxopentanoate => 3-Methylbutanoyl-CoA. 4-Methyl-2-oxopentanoate + CoA + NAD+ <=> 3-Methylbutanoyl-CoA + CO2 + NADH + H+ (R01651, EC 1.2.1.25). Catalysed by 2-oxoisovalerate dehydrogenase E1 component subunit alpha: BckdhA; 2-oxoisovalerate dehydrogenase E1 component subunit beta: BckdhB; dihydrolipoyl dehydrogenase: DLDH; 2-oxoisovalerate dehydrogenase E2 component (dihydrolipoyl transacylase): Dbct.
* L-Alanine <=> Pyruvate. L-Alanine + Glyoxylate <=> Pyruvate + Glycine (R00369, EC 2.6.1.44). Catalysed by alanine-glyoxylate transaminase / (R)-3-amino-2-methylpropionate-pyruvate transaminase: 106121322, 106121324; alanine-glyoxylate transaminase / serine-glyoxylate transaminase / serine-pyruvate transaminase: 106115832, 106115834.
* Links 2-Oxo-5-methylthiopentanoic acid and Homomethionine. 2-Oxo-5-methylthiopentanoic acid + L-Amino acid <=> Homomethionine + 2-Oxo acid (R08622, EC 2.6.1.-). Catalysed by branched-chain amino acid aminotransferase: Bcat.
* Links 2-Oxo-6-methylthiohexanoic acid and Dihomomethionine. 2-Oxo-6-methylthiohexanoic acid + L-Amino acid <=> Dihomomethionine + 2-Oxo acid (R08626, EC 2.6.1.-). Catalysed by branched-chain amino acid aminotransferase: Bcat.

Modules complete in this genome
* Lysine degradation, lysine => saccharopine => acetoacetyl-CoA (M00032)
* Citrate cycle, first carbon oxidation, oxaloacetate => 2-oxoglutarate (M00010)
* Citrate cycle, second carbon oxidation, 2-oxoglutarate => oxaloacetate (M00011)
* Pyruvate oxidation, pyruvate => acetyl-CoA (M00307)
